Burkholderia.gladioli_9_model (LanCong07/maize), a genome-scale metabolic model of Burkholderia gladioli: subsystems with one or two reactions
The model file names no subsystems; reactions are grouped by the subsystem or pathway that their identifiers have in BiGG, VMH, KEGG or MetaCyc, so a group may be only a fragment of its pathway.

Benzoate degradation
- CoA + 3-Oxoadipyl-CoA => Acetyl-CoA + Succinyl-CoA in the cytosol. 3-oxoadipyl-CoA thiolase (EC 2.3.1.16, 2.3.1.174), no gene assigned.
- 4-Carboxymuconolactone + H+ => 5-Oxo-4,5-dihydrofuran-2-acetate + CO2 in the cytosol. 4 carboxymuconolactone decarboxylase (EC 4.1.1.44), no gene assigned.

Alternate Carbon, Ascorbate and Aldarate Metabolism
- 5-Dehydro-4-deoxy-D-glucarate + H+ => 2 5 Dioxopentanoate + CO2 + H2O in the cytosol. 5 dehydro 4 deoxyglucarate dehydratase   decarboxylating, no gene assigned.
- 2 5 Dioxopentanoate + H2O + NADP+ <=> 2-Oxoglutarate + 2 H+ + NADPH in the cytosol. Ketoglutarate semialdehyde dehydrogenase, no gene assigned.

Transport, ABC system
- 5-Oxoproline [periplasm] + ATP [cytosol] + H2O [cytosol] => 5-Oxoproline [cytosol] + ADP [cytosol] + H+ [cytosol] + Phosphate [cytosol]. L oxoproline transport via ABC system, no gene assigned.

Carbohydrate Metabolism
- (S)-2-Acetolactate + H+ => R Acetoin + CO2 in the cytosol. Acetolactate decarboxylase (EC 4.1.1.5), no gene assigned.
- ATP + D-Glucose => ADP + D-Glucose 6-phosphate + H+ in the cytosol. Hexokinase (D-glucose:ATP), no gene assigned.

Glycolysis/Gluconeogensis/Butanoate metabolism
- H+ + Pyruvate + Thiamine diphosphate => 2-(alpha-Hydroxyethyl)thiamine diphosphate + CO2 in the cytosol. Acetolactate synthase (step 1), no gene assigned.

Amino acid metabolism: Valine, Leucine and Isoleucine biosynthesis
- 2-(alpha-Hydroxyethyl)thiamine diphosphate + Pyruvate => (S)-2-Acetolactate + Thiamine diphosphate in the cytosol. Acetolactate synthase (step 2), encoded by bin1_fa_36.

Alternate Carbon, Butanediol Metabolism
- R Acetoin + CoA + NAD+ => Acetaldehyde + Acetyl-CoA + H+ + NADH in the cytosol. Acetoin dehydrogenase, no gene assigned.

Alanine and Aspartate Metabolism
- 2-Oxoglutarate + L-Alanine <=> L-Glutamate + Pyruvate in the cytosol. L-alanine transaminase (EC 2.6.1.2), no gene assigned.
- D-Alanine + FAD + H2O => FADH2 + Ammonium + Pyruvate in the cytosol. D-Amino acid dehydrogenase (EC 1.4.99.1), encoded by bin1_fa_18.

Tryptophan metabolism
- H2O + Indole 3 acetaldehyde + NAD+ => 2 H+ + Indole 3 acetate + NADH in the cytosol. Aldehyde dehydrogenase (indole-3-acetaldehyde, NAD) (EC 1.2.1.3), encoded by bin1_fa_61.
- 2 Oxoadipate + CoA + NAD+ => CO2 + Glutaryl-CoA mitochondria + NADH in the cytosol. ODH2E, no gene assigned.

Methylglyoxal Metabolism
- Dihydroxyacetone phosphate => Methylglyoxal + Phosphate in the cytosol. Methylglyoxal synthase (EC 4.2.3.3), spontaneous (no gene).
- H+ + Methylglyoxal + NADPH => Acetol cytosol + NADP+ in the cytosol. Aldose reductase (methylglyoxal) (EC 1.1.1.-), encoded by bin1_fa_20.

Ubiquinone Biosynthesis
- 2-Demethylmenaquinone 8 + S-Adenosyl-L-methionine + H+ => S-Adenosyl-L-homocysteine + Menaquinol 8 in the cytosol. S-adenosylmethione:2-demthylmenaquinone methyltransferase (menaquinone 8), no gene assigned.

Purine metabolism
- Allantoate + H2O <=> (-)-Ureidoglycolate + Urea in the cytosol. ATAH_1, no gene assigned.

ROS Detoxification
- 2 Hydrogen peroxide => 2 H2O + O2 in the cytosol. Catalase (EC 1.11.1.21, 1.11.1.6), encoded by bin1_fa_30.

Alternate Carbon and Nitrogen source, Amines and Polyamines Metabolism
- Creatine cytosol + H2O => Sarcosine + Urea in the cytosol. Creatinase, no gene assigned.
- O2 + Sarcosine + 5,6,7,8-Tetrahydrofolate => Glycine + Hydrogen peroxide + 5,10-Methylenetetrahydrofolate in the cytosol. Sarcosine oxidase  tetrahydrofolate dependent, encoded by bin1_fa_27.

Methane metabolism
- Formate + NAD+ => CO2 + NADH in the cytosol. Formate dehydrogenase (EC 1.2.1.2), encoded by bin1_fa_38 or bin1_fa_57.

Iron uptake and metabolism
- Iron (Fe3+) + Pyoverdine P putida specific <=> Ferrypyoverdine P putida KT2440 specific in the extracellular space. Ferripyoverdine complex formation  P putida KT2440 specific, spontaneous (no gene).

Cofactor and Prosthetic Group Metabolism
- ATP + FMN C17H19N4O9P + H+ => FAD + Diphosphate in the cytosol. FMN adenylyltransferase, no gene assigned.
- ATP + L-Cysteine + 1-deoxy-D-xylulose 5-phosphate + L-Tyrosine => 4-Hydroxy-benzyl alcohol + 4-Methyl-5-(2-phosphoethyl)-thiazole + L-Alanine + AMP + CO2 + H2O + Diphosphate + H+ in the cytosol. Thiazole phosphate synthesis, no gene assigned.

Folate Metabolism
- ATP + Formate + 5,6,7,8-Tetrahydrofolate => 10-Formyltetrahydrofolate + ADP + Phosphate in the cytosol. Formate-tetrahydrofolate ligase (EC 6.3.4.3), no gene assigned.
- Glycolaldehyde + H2O + NAD+ => Glycolate + 2 H+ + NADH in the cytosol. Glycolaldehyde dehydrogenase (EC 1.2.1.21), encoded by bin1_fa_61.

Glycerolipid metabolism
- D-Glyceraldehyde + H2O + NAD+ => (R)-Glycerate + 2 H+ + NADH in the cytosol. D-Glyceraldehyde dehydrogenase (EC 1.2.1.3), encoded by bin1_fa_61.

L-alpha-aminoadipic acid (L-AAA) biosynthesis
- 2-Oxoglutarate + L-Lysine <=> L 2 Aminoadipate 6 semialdehyde + L-Glutamate in the cytosol. R00457, no gene assigned.

Anaplerotic Reactions
- L-Malate + NAD+ => CO2 + NADH + Pyruvate in the cytosol. Malic enzyme (NAD) (EC 1.1.1.38, 1.1.1.39), encoded by bin1_fa_33.
- L-Malate + NADP+ => CO2 + NADPH + Pyruvate in the cytosol. Malic enzyme (NADP) (EC 1.1.1.40), encoded by bin1_fa_33.

Nucleotide Metabolism
- DTTP + NAD+ <=> DTDP + NADP+ + H+ in the cytosol. NAD kinase dTTP, no gene assigned.

Redox Metabolism
- Ethanolamine + Reduced FMN + O2 => Acetaldehyde + FMN C17H19N4O9P + Nitrite + 6 H+ in the cytosol. Nitronate Monooxygenase, encoded by bin1_fa_44.

Amino acids and related molecules
- Carbamoyl phosphate + L Ornithine <=> L-Citrulline + H+ + Phosphate in the cytosol. Ornithine carbamoyltransferase (EC 2.1.3.3), no gene assigned.
- 2-Oxoglutarate + L Ornithine => L-Glutamate 5-semialdehyde + L-Glutamate in the cytosol. Ornithine transaminase (EC 2.6.1.13), no gene assigned.

Central Metabolism
- Acetoacetate + Succinyl-CoA <=> Acetoacetyl-CoA + Succinate in the cytosol. 3-oxoacid CoA-transferase (Succinyl-CoA: acetoacetate) (EC 2.8.3.5), no gene assigned.

Stickland Reaction
- (S)-3-Methyl-2-oxopentanoate + CoA + 4 H+ + NAD+ => CO2 + 2-methylbutanoyl-CoA + NADH in the cytosol. OIVD2E, no gene assigned.

Glutathione metabolism
- 5-Oxoproline + ATP + 2 H2O => ADP + L-Glutamate + H+ + Phosphate in the cytosol. 5-Oxoproline amidohydrolase (ATP-hydrolysing) (ir) (EC 3.5.2.9), encoded by bin1_fa_46.

Glyoxylate Metabolism
- ATP + CoA + Oxalate <=> AMP + Oxalyl-CoA + Diphosphate in the cytosol. OXACOAL (EC 6.2.1.8), no gene assigned.

Gluconeogenesis
- H+ + Lipoamide + Pyruvate => S-Acetyldihydrolipoamide + CO2 in the cytosol. Pyruvate dehydrogenase (lipoamide) (EC 1.2.4.1), encoded by bin1_fa_36.

Inorganic polyphosphates metabolism
- 47 GDP + Polyphosphate 50 => 47 GTP + Inorganic triphosphate in the cytosol. Polyphosphate utilization  GDP dependent, no gene assigned.
- 47 ATP + Inorganic triphosphate <=> 47 ADP + Polyphosphate 50 in the cytosol. Polyphosphate kinase  PolyP synthesis, no gene assigned.

Purine metabolism (De novo)
- ATP + 2-(Formamido)-N1-(5-phospho-D-ribosyl)acetamidine => ADP + 5-amino-1-(5-phospho-D-ribosyl)imidazole + Phosphate + H+ in the cytosol. Phosphoribosylformylglycinamidine cyclo-ligase (EC 6.3.3.1), no gene assigned.

Histidine metabolism
- ATP + Alpha-D-Ribose 5-phosphate <=> AMP + H+ + 5-Phospho-alpha-D-ribose 1-diphosphate in the cytosol. Phosphoribosylpyrophosphate synthetase (EC 2.7.6.1), no gene assigned.

Glycine, serine and threonine metabolism
- L-Serine => H+ + Ammonia + Pyruvate in the cytosol. L-serine ammonia-lyase (EC 4.3.1.15, 4.3.1.17, 4.3.1.19), encoded by bin1_fa_1.

Tyrosine, Tryptophan, and Phenylalanine Metabolism
- 3-Dehydroshikimate + H+ + NADPH <=> NADP+ + Shikimate in the cytosol. Shikimate dehydrogenase (EC 1.1.1.25, 1.1.1.282), no gene assigned.

MAL transport
- L-Malate [cytosol] + Succinate [extracellular space] <=> L-Malate [extracellular space] + Succinate [cytosol]. SUCMALt, no gene assigned.

ATP-driven transport
- ATP [cytosol] + H2O [cytosol] + D-Tagaturonate [extracellular space] => ADP [cytosol] + 2 H+ [cytosol] + Phosphate [cytosol] + D-Tagaturonate [cytosol]. TAGabc, no gene assigned.

Folate biosynthesis
- Folate + 2 H+ + 2 NADH => 2 NAD+ + 5,6,7,8-Tetrahydrofolate in the cytosol. 5,6,7,8-Tetrahydrofolate:NAD+ oxidoreductase (EC 1.5.1.3), no gene assigned.

Thiamine metabolism
- H2O + Thiamin monophosphate => Phosphate + Thiamin in the cytosol. Thiamin phosphatase (EC 3.1.3.2), no gene assigned.

Pyrimidine metabolism
- DUMP + H+ + 5,10-Methylenetetrahydrofolate + NADPH => DTMP + NADP+ + 5,6,7,8-Tetrahydrofolate in the cytosol. Thymidylate synthase (FAD dependent) (EC 2.1.1.148), no gene assigned.

PEP-dependent transporter
- H2O [cytosol] + Phosphoenolpyruvate [cytosol] + UDP-N-acetyl-3-O-(1-carboxyvinyl)-D-glucosamine [extracellular space] => 3 H+ [cytosol] + Phosphate [cytosol] + Pyruvate [cytosol] + UDP-N-acetyl-3-O-(1-carboxyvinyl)-D-glucosamine [cytosol]. UACCpts, no gene assigned.

Aminosugar metabolism
- H2O + UDP-N-acetyl-D-glucosamine <=> N-Acetyl-D-mannosamine + H+ + UDP in the cytosol. UDP-N-acetyl-D-glucosamine 2-epimerase (Hydrolysis) (EC 3.2.1.183, 5.1.3.14, 5.1.3.7), no gene assigned.

Amino sugar and nucleotide sugar metabolism
- H+ + NADH + UDP-N-acetyl-3-O-(1-carboxyvinyl)-D-glucosamine => NAD+ + UDP-N-acetylmuramate in the cytosol. UAGHD, no gene assigned.

UREA CYCLE
- H2O + 2 H+ + Urea => CO2 + 2 Ammonium in the cytosol. Urease (EC 3.5.1.5), encoded by bin1_fa_2.

Nucleotides and nucleic acids
- 2 H2O + O2 + Urate => Allantoin + CO2 + Hydrogen peroxide in the cytosol. Uricase (EC 1.7.3.3), no gene assigned.

Biomass and maintenance functions
- ATP + H2O => ADP + H+ + Phosphate in the cytosol. ATP maintenance requirement (EC 3.6.1.15, 3.6.1.3, 3.6.1.5), no gene assigned.